Biosynthesis of vancomycin group antibiotics in Sebaldella termitidis (strain ATCC 33386 / NCTC 11300)
Subsystem of Path2Models BMID000000141070, a genome-scale metabolic model of Sebaldella termitidis (strain ATCC 33386 / NCTC 11300). It holds 1 reaction and 2 genes.
The model assigns no subsystems; reactions are grouped by the KEGG pathway of their KEGG reaction, so a group may be only a fragment of its pathway. Arrows are two-way because the pipeline did not curate directions.

reaction | equation | compartment | EC | gene rule | PMID
MNXR5009_i: dTDPglucose 4,6-hydro-lyase | H2O + dTDP-4-dehydro-6-deoxy-alpha-D-glucose <=> dTDP-alpha-D-glucose | intracellular | 4.2.1.46 | Sterm_2401 or MetaCyc_GHLD_2412_MONOMER | -

Genes: Sterm_2401, MetaCyc_GHLD_2412_MONOMER